One subsystem of blankName (saracardoso/Metabolic_Models), a genome-scale metabolic model of Homo sapiens: 76 reactions and 13 genes.

reaction | equation | compartment | EC | gene rule | PMID
MAR07373 | H2O + keratan sulfate I => 6-deoxy-L-galactose + keratan sulfate I, degradation product 1 | extracellular | 3.2.1.51 | FUCA2 or FUCA1 | -
MAR07375 | H2O + keratan sulfate I => 6-deoxy-L-galactose + keratan sulfate I, degradation product 1 | lysosome | 3.2.1.51 | FUCA2 or FUCA1 | -
MAR07376 | H2O + keratan sulfate I, degradation product 1 => [protein]-L-asparagine + keratan sulfate I, degradation product 2 | lysosome | 3.5.1.26 | AGA | -
MAR07377 | H2O + keratan sulfate I, degradation product 2 => keratan sulfate I, degradation product 3 + N-acetylglucosamine | lysosome | 3.2.1.96 | ENGASE | -
MAR07378 | H2O + keratan sulfate I, degradation product 3 => keratan sulfate I, degradation product 4 + N-acetylneuraminate | lysosome | 3.1.6.4, 3.2.1.18, 3.2.1.23, 3.4.16.5 | CTSA and GALNS and GLB1 and NEU1 | -
MAR07379 | H2O + keratan sulfate I, degradation product 4 => H+ + keratan sulfate I, degradation product 5 + sulfate | lysosome | 3.1.6.4, 3.2.1.18, 3.2.1.23, 3.4.16.5 | CTSA and GALNS and GLB1 and NEU1 | -
MAR07380 | 2 H2O + keratan sulfate I, degradation product 5 => 2 galactose + keratan sulfate I, degradation product 6 | lysosome | 3.1.6.4, 3.2.1.18, 3.2.1.23, 3.4.16.5 | CTSA and GALNS and GLB1 and NEU1 | -
MAR07381 | H2O + keratan sulfate I, degradation product 6 => H+ + keratan sulfate I, degradation product 7 + sulfate | lysosome | 3.1.6.14 | GNS | -
MAR07383 | 2 H2O + keratan sulfate I, degradation product 7 => keratan sulfate I, degradation product 8 + 2 N-acetylglucosamine | lysosome | 3.2.1.52 | HEXB or HEXD or HEXA | -
MAR07384 | H2O + keratan sulfate I, degradation product 8 => galactose + keratan sulfate I, degradation product 9 | lysosome | 3.1.6.4, 3.2.1.18, 3.2.1.23, 3.4.16.5 | CTSA and GALNS and GLB1 and NEU1 | -
MAR07385 | H2O + keratan sulfate I, degradation product 9 => H+ + keratan sulfate I, degradation product 10 + sulfate | lysosome | 3.1.6.14 | GNS | -
MAR07386 | H2O + keratan sulfate I, degradation product 10 => keratan sulfate I, degradation product 11 + N-acetylglucosamine | lysosome | 3.2.1.52 | HEXB or HEXD or HEXA | -
MAR07388 | H2O + keratan sulfate I, degradation product 11 => galactose + keratan sulfate I, degradation product 12 | lysosome | 3.1.6.4, 3.2.1.18, 3.2.1.23, 3.4.16.5 | CTSA and GALNS and GLB1 and NEU1 | -
MAR07389 | H2O + keratan sulfate I, degradation product 12 => H+ + keratan sulfate I, degradation product 13 + sulfate | lysosome | 3.1.6.14 | GNS | -
MAR07390 | H2O + keratan sulfate I, degradation product 13 => keratan sulfate I, degradation product 14 + N-acetylglucosamine | lysosome | 3.2.1.52 | HEXB or HEXD or HEXA | -
MAR07392 | H2O + keratan sulfate I, degradation product 14 => galactose + keratan sulfate I, degradation product 15 | lysosome | 3.1.6.4, 3.2.1.18, 3.2.1.23, 3.4.16.5 | CTSA and GALNS and GLB1 and NEU1 | -
MAR07393 | H2O + keratan sulfate I, degradation product 15 => H+ + keratan sulfate I, degradation product 16 + sulfate | lysosome | 3.1.6.14 | GNS | -
MAR07394 | H2O + keratan sulfate I, degradation product 16 => keratan sulfate I, degradation product 17 + N-acetylglucosamine | lysosome | 3.2.1.52 | HEXB or HEXD or HEXA | -
MAR07396 | H2O + keratan sulfate I, degradation product 17 => galactose + keratan sulfate I, degradation product 18 | lysosome | 3.1.6.4, 3.2.1.18, 3.2.1.23, 3.4.16.5 | CTSA and GALNS and GLB1 and NEU1 | -
MAR07397 | H2O + keratan sulfate I, degradation product 18 => H+ + keratan sulfate I, degradation product 19 + sulfate | lysosome | 3.1.6.14 | GNS | -
MAR07399 | H2O + keratan sulfate I, degradation product 19 => keratan sulfate I, degradation product 20 + N-acetylglucosamine | lysosome | 3.2.1.52 | HEXB or HEXD or HEXA | -
MAR07400 | H2O + keratan sulfate I, degradation product 20 => galactose + keratan sulfate I, degradation product 21 | lysosome | 3.1.6.4, 3.2.1.18, 3.2.1.23, 3.4.16.5 | CTSA and GALNS and GLB1 and NEU1 | -
MAR07401 | H2O + keratan sulfate I, degradation product 21 => H+ + keratan sulfate I, degradation product 22 + sulfate | lysosome | 3.1.6.14 | GNS | -
MAR07402 | H2O + keratan sulfate I, degradation product 22 => keratan sulfate I, degradation product 23 + N-acetylglucosamine | lysosome | 3.2.1.52 | HEXB or HEXD or HEXA | -
MAR07404 | H2O + keratan sulfate I, degradation product 23 => galactose + keratan sulfate I, degradation product 24 | lysosome | 3.1.6.4, 3.2.1.18, 3.2.1.23, 3.4.16.5 | CTSA and GALNS and GLB1 and NEU1 | -
MAR07405 | H2O + keratan sulfate I, degradation product 24 => H+ + keratan sulfate I, degradation product 25 + sulfate | lysosome | 3.1.6.14 | GNS | -
MAR07406 | H2O + keratan sulfate I, degradation product 25 => keratan sulfate I, degradation product 26 + N-acetylglucosamine | lysosome | 3.2.1.52 | HEXB or HEXD or HEXA | -
MAR07408 | H2O + keratan sulfate I, degradation product 26 => galactose + keratan sulfate I, degradation product 27 | lysosome | 3.1.6.4, 3.2.1.18, 3.2.1.23, 3.4.16.5 | CTSA and GALNS and GLB1 and NEU1 | -
MAR07409 | H2O + keratan sulfate I, degradation product 27 => H+ + keratan sulfate I, degradation product 28 + sulfate | lysosome | 3.1.6.14 | GNS | -
MAR07410 | H2O + keratan sulfate I, degradation product 28 => keratan sulfate I, degradation product 29 + N-acetylglucosamine | lysosome | 3.2.1.52 | HEXB or HEXD or HEXA | -
MAR07412 | H2O + keratan sulfate I, degradation product 29 => galactose + keratan sulfate I, degradation product 30 | lysosome | 3.1.6.4, 3.2.1.18, 3.2.1.23, 3.4.16.5 | CTSA and GALNS and GLB1 and NEU1 | -
MAR07413 | H2O + keratan sulfate I, degradation product 30 => H+ + keratan sulfate I, degradation product 31 + sulfate | lysosome | 3.1.6.14 | GNS | -
MAR07414 | H2O + keratan sulfate I, degradation product 31 => keratan sulfate I, degradation product 32 + N-acetylglucosamine | lysosome | 3.2.1.52 | HEXB or HEXD or HEXA | -
MAR07416 | H2O + keratan sulfate I, degradation product 32 => galactose + keratan sulfate I, degradation product 33 | lysosome | 3.1.6.4, 3.2.1.18, 3.2.1.23, 3.4.16.5 | CTSA and GALNS and GLB1 and NEU1 | -
MAR07417 | H2O + keratan sulfate I, degradation product 33 => H+ + keratan sulfate I, degradation product 34 + sulfate | lysosome | 3.1.6.14 | GNS | -
MAR07419 | H2O + keratan sulfate I, degradation product 34 => keratan sulfate I, degradation product 35 + N-acetylglucosamine | lysosome | 3.2.1.52 | HEXB or HEXD or HEXA | -
MAR07420 | H2O + keratan sulfate I, degradation product 35 => galactose + keratan sulfate I, degradation product 36 | lysosome | 3.1.6.4, 3.2.1.18, 3.2.1.23, 3.4.16.5 | CTSA and GALNS and GLB1 and NEU1 | -
MAR07421 | H2O + keratan sulfate I, degradation product 36 => H+ + keratan sulfate I, degradation product 37 + sulfate | lysosome | 3.1.6.14 | GNS | -
MAR07422 | H2O + keratan sulfate I, degradation product 37 => keratan sulfate I, degradation product 38 + N-acetylglucosamine | lysosome | 3.2.1.52 | HEXB or HEXD or HEXA | -
MAR07424 | H2O + keratan sulfate I, degradation product 38 => galactose + keratan sulfate I, degradation product 39 | lysosome | 3.1.6.4, 3.2.1.18, 3.2.1.23, 3.4.16.5 | CTSA and GALNS and GLB1 and NEU1 | -
MAR07425 | H2O + keratan sulfate I, degradation product 39 => keratan sulfate I, degradation product 40 + N-acetylglucosamine | lysosome | 3.2.1.52 | HEXB or HEXD or HEXA | -
MAR07426 | H2O + keratan sulfate I, degradation product 40 => galactose + keratan sulfate I, degradation product 41 | lysosome | 3.1.6.4, 3.2.1.18, 3.2.1.23, 3.4.16.5 | CTSA and GALNS and GLB1 and NEU1 | -
MAR07427 | H2O + keratan sulfate I, degradation product 41 => (alpha-D-mannosyl)2-beta-D-mannosyl-N-acetylglucosamine + N-acetylglucosamine | lysosome | 3.2.1.52 | HEXB or HEXD or HEXA | -
MAR07423 | 2 H2O + keratan sulfate I, degradation product 36 => H+ + keratan sulfate I, degradation product 38 + N-acetylglucosamine + sulfate | lysosome | 3.2.1.52 | HEXB or HEXD or HEXA | -
MAR07418 | 2 H2O + keratan sulfate I, degradation product 33 => H+ + keratan sulfate I, degradation product 35 + N-acetylglucosamine + sulfate | lysosome | 3.2.1.52 | HEXB or HEXD or HEXA | -
MAR07415 | 2 H2O + keratan sulfate I, degradation product 30 => H+ + keratan sulfate I, degradation product 32 + N-acetylglucosamine + sulfate | lysosome | 3.2.1.52 | HEXB or HEXD or HEXA | -
MAR07411 | 2 H2O + keratan sulfate I, degradation product 27 => H+ + keratan sulfate I, degradation product 29 + N-acetylglucosamine + sulfate | lysosome | 3.2.1.52 | HEXB or HEXD or HEXA | -
MAR07407 | 2 H2O + keratan sulfate I, degradation product 24 => H+ + keratan sulfate I, degradation product 26 + N-acetylglucosamine + sulfate | lysosome | 3.2.1.52 | HEXB or HEXD or HEXA | -
MAR07403 | 2 H2O + keratan sulfate I, degradation product 21 => H+ + keratan sulfate I, degradation product 23 + N-acetylglucosamine + sulfate | lysosome | 3.2.1.52 | HEXB or HEXD or HEXA | -
MAR07398 | 2 H2O + keratan sulfate I, degradation product 18 => H+ + keratan sulfate I, degradation product 20 + N-acetylglucosamine + sulfate | lysosome | 3.2.1.52 | HEXB or HEXD or HEXA | -
MAR07395 | 2 H2O + keratan sulfate I, degradation product 15 => H+ + keratan sulfate I, degradation product 17 + N-acetylglucosamine + sulfate | lysosome | 3.2.1.52 | HEXB or HEXD or HEXA | -
MAR07391 | 2 H2O + keratan sulfate I, degradation product 12 => H+ + keratan sulfate I, degradation product 14 + N-acetylglucosamine + sulfate | lysosome | 3.2.1.52 | HEXB or HEXD or HEXA | -
MAR07387 | 2 H2O + keratan sulfate I, degradation product 9 => H+ + keratan sulfate I, degradation product 11 + N-acetylglucosamine + sulfate | lysosome | 3.2.1.52 | HEXB or HEXD or HEXA | -
MAR07382 | 3 H2O + keratan sulfate I, degradation product 6 => H+ + keratan sulfate I, degradation product 8 + 2 N-acetylglucosamine + sulfate | lysosome | 3.2.1.52 | HEXB or HEXD or HEXA | -
MAR07455 | H2O + keratan sulfate II (core 2-linked) => keratan sulfate II (core 2-linked), degradation product 1 + N-acetylneuraminate | lysosome | 3.1.6.4, 3.2.1.18, 3.2.1.23, 3.4.16.5 | CTSA and GALNS and GLB1 and NEU1 | -
MAR07456 | H2O + keratan sulfate II (core 2-linked), degradation product 1 => H+ + keratan sulfate II (core 2-linked), degradation product 2 + sulfate | lysosome | 3.1.6.4, 3.2.1.18, 3.2.1.23, 3.4.16.5 | CTSA and GALNS and GLB1 and NEU1 | -
MAR07457 | 2 H2O + keratan sulfate II (core 2-linked), degradation product 2 => 2 galactose + keratan sulfate II (core 2-linked), degradation product 3 | lysosome | 3.1.6.4, 3.2.1.18, 3.2.1.23, 3.4.16.5 | CTSA and GALNS and GLB1 and NEU1 | -
MAR07458 | H2O + keratan sulfate II (core 2-linked), degradation product 3 => H+ + keratan sulfate II (core 2-linked), degradation product 4 + sulfate | lysosome | 3.1.6.14 | GNS | -
MAR07460 | H2O + keratan sulfate II (core 2-linked), degradation product 4 => keratan sulfate II (core 2-linked), degradation product 5 + N-acetylglucosamine | lysosome | 3.2.1.52 | HEXB or HEXD or HEXA | -
MAR07461 | H2O + keratan sulfate II (core 2-linked), degradation product 5 => galactose + keratan sulfate II (core 2-linked), degradation product 6 | lysosome | 3.1.6.4, 3.2.1.18, 3.2.1.23, 3.4.16.5 | CTSA and GALNS and GLB1 and NEU1 | -
MAR07462 | 2 H2O + keratan sulfate II (core 2-linked), degradation product 6 => H+ + keratan sulfate II (core 2-linked), degradation product 8 + N-acetylglucosamine + sulfate | lysosome | 3.2.1.52 | HEXB or HEXD or HEXA | -
MAR07465 | H2O + keratan sulfate II (core 2-linked), degradation product 8 => galactose + keratan sulfate II (core 2-linked), degradation product 9 | lysosome | 3.1.6.4, 3.2.1.18, 3.2.1.23, 3.4.16.5 | CTSA and GALNS and GLB1 and NEU1 | -
MAR07466 | H2O + keratan sulfate II (core 2-linked), degradation product 9 => F1alpha + N-acetylglucosamine | lysosome | 3.2.1.52 | HEXB or HEXD or HEXA | -
MAR07467 | F1alpha + H2O => core 6 + galactose | lysosome | 3.1.6.4, 3.2.1.18, 3.2.1.23, 3.4.16.5 | CTSA and GALNS and GLB1 and NEU1 | -
MAR07468 | core 6 + H2O => N-acetylglucosamine + Tn-antigen | lysosome | - | - | -
MAR07469 | H+ + Tn-antigen + UDP => [protein]-L-serine + UDP-N-acetyl-D-galactosamine | lysosome | 3.2.1.49 | NAGA | -
N-Acetylgalactosaminidase, Alpha- | H+ + Tn-antigen + UDP => UDP-N-acetyl-D-galactosamine + Protein-Linked Serine Or Threonine Residue (O-Glycosylation Site) | lysosome | 3.2.1.49 | NAGA | 2174888, 2551294
MAR07463 | H2O + keratan sulfate II (core 2-linked), degradation product 6 => H+ + keratan sulfate II (core 2-linked), degradation product 7 + sulfate | lysosome | 3.1.6.14 | GNS | -
MAR07464 | H2O + keratan sulfate II (core 2-linked), degradation product 7 => keratan sulfate II (core 2-linked), degradation product 8 + N-acetylglucosamine | lysosome | 3.2.1.52 | HEXB or HEXD or HEXA | -
MAR07459 | 2 H2O + keratan sulfate II (core 2-linked), degradation product 3 => H+ + keratan sulfate II (core 2-linked), degradation product 5 + N-acetylglucosamine + sulfate | lysosome | 3.2.1.52 | HEXB or HEXD or HEXA | -
MAR07484 | H2O + keratan sulfate II (core 4-linked) => keratan sulfate II (core 4-linked), degradation product 1 + N-acetylneuraminate | lysosome | 3.1.6.4, 3.2.1.18, 3.2.1.23, 3.4.16.5 | CTSA and GALNS and GLB1 and NEU1 | -
MAR07485 | H2O + keratan sulfate II (core 4-linked), degradation product 1 => H+ + keratan sulfate II (core 4-linked), degradation product 2 + sulfate | lysosome | 3.1.6.4, 3.2.1.18, 3.2.1.23, 3.4.16.5 | CTSA and GALNS and GLB1 and NEU1 | -
MAR07486 | 2 H2O + keratan sulfate II (core 4-linked), degradation product 2 => 2 galactose + keratan sulfate II (core 4-linked), degradation product 3 | lysosome | 3.1.6.4, 3.2.1.18, 3.2.1.23, 3.4.16.5 | CTSA and GALNS and GLB1 and NEU1 | -
MAR07487 | H2O + keratan sulfate II (core 4-linked), degradation product 3 => H+ + keratan sulfate II (core 4-linked), degradation product 4 + sulfate | lysosome | 3.1.6.14 | GNS | -
MAR07489 | 2 H2O + keratan sulfate II (core 4-linked), degradation product 4 => keratan sulfate II (core 2-linked), degradation product 5 + 2 N-acetylglucosamine | lysosome | 3.2.1.52 | HEXB or HEXD or HEXA | -
MAR07488 | 3 H2O + keratan sulfate II (core 4-linked), degradation product 3 => H+ + keratan sulfate II (core 2-linked), degradation product 5 + 2 N-acetylglucosamine + sulfate | lysosome | 3.2.1.52 | HEXB or HEXD or HEXA | -

Genes: FUCA2, FUCA1, AGA, ENGASE, CTSA, GALNS, GLB1, NEU1, GNS, HEXB, HEXD, HEXA, NAGA

Subsystem: Keratan sulfate degradation